# Phosphotransferase system (PTS) - Mycoplasma sp. 1654_15
KEGG pathway mycp02060
Organism: Mycoplasma sp. 1654_15 (Prokaryotes > Bacteria > Mycoplasmatota > Mycoplasma)
Derived from the reference map by orthology, which does not show that the pathway is active here.
Only part of this genome's gene assignments is listed here.
Class: Environmental Information Processing > Membrane transport

Interactions and regulation (reference wiring, genes placed by orthology)
Ascorbate is linked to HF996_01400 [ulaA] (relation type not given).
HF996_01400 [ulaA] is linked to L-Ascorbate 6-phosphate (relation type not given).

Genes
HF996_02710: PTS transporter subunit EIIA [K02770; EC 2.7.1.202]
HF996_01400: PTS ascorbate transporter subunit IIC [K03475]
ptsP (HF996_01305): phosphoenolpyruvate-protein phosphotransferase (PTS system enzyme I) [K08483; EC 2.7.3.9]
